D-Glutamine and D-glutamate metabolism in Fusobacterium varium
Subsystem of 856.21 (emmamglass/PATHGENN), a genome-scale metabolic model of Fusobacterium varium. It holds 4 reactions and 8 genes.
The model file names no subsystems; reactions are grouped by the subsystem or pathway that their identifiers have in BiGG, VMH, KEGG or MetaCyc, so a group may be only a fragment of its pathway.
The model names genes by KEGG entries, such as fva:FV113G1_30810. These are probably homologs, not this organism's own genes.

reaction | equation | compartment | EC | gene rule | PMID
rxn01153_c: D-Glutamine amidohydrolase | D-Glutamine + H2O → NH3 + D-Glutamate | cytosol | 3.5.1.2, 3.5.1.35, 3.5.1.38 | fva:FV113G1_30810 or aol:S58_44890 | -
rxn00193_c: Glutamate Racemase | L-Glutamate ⇌ D-Glutamate | cytosol | 5.1.1.3 | fva:FV113G1_23320 or fva:FV113G1_07340 or ful:C4N20_09060 | -
rxn02008_c: UDP-N-acetylmuramoyl-L-alanine:D-glutamate ligase(ADP-forming) | UDP-N-acetylmuramoyl-L-alanine + ATP + D-Glutamate → UDP-N-acetylmuramoyl-L-alanyl-D-glutamate + ADP + Phosphate + H+ | cytosol | 6.3.2.9 | fva:FV113G1_35030 or ful:C4N20_06440 | -
rxn02286_c: UDP-N-acetylmuramate:L-alanine ligase (ADP-forming) | ATP + L-Alanine + UDP-MurNAc → UDP-N-acetylmuramoyl-L-alanine + ADP + Phosphate + H+ | cytosol | 6.3.2.8 | fva:FV113G1_35010 | -